superpathway of chorismate metabolism in Eubacterium sp. CAG:161
Subsystem of 1262881.0 (lanl/friendlyNets), a genome-scale metabolic model of Eubacterium sp. CAG:161. It holds 4 reactions and 1 gene.
The model file names no subsystems; reactions are grouped by the subsystem or pathway that their identifiers have in BiGG, VMH, KEGG or MetaCyc, so a group may be only a fragment of its pathway.

reaction | equation | compartment | EC | gene rule | PMID
GTP 7,8-8,9-dihydrolase | H2O + GTP -> Formate + H+ + 7,8-Dihydroneopterin 3'-triphosphate | cytosol | 3.5.4.16 | CCY69444.1 | -
1,4-dihydroxy-2-naphthoate octaprenyltransferase | 1-4-Dihydroxy-2-naphthoate + Farnesylfarnesylgeraniol -> 2-Demethylmenaquinol 8 + CO2 + PPi | cytosol | 2.5.1.74 | - | -
S-adenosylmethione:2-demthylmenaquinole methyltransferase (menaquinone 8) | S-Adenosyl-L-methionine + 2-Demethylmenaquinol 8 -> S-Adenosyl-homocysteine + H+ + Menaquinol 8 | cytosol | 2.1.1.163 | - | -
5-demethylubiquinone-8 methyltransferase | S-Adenosyl-L-methionine + 2-Octaprenyl-3-methyl-5-hydroxy-6-methoxy-1,4-benzoquinone -> S-Adenosyl-homocysteine + H+ + Ubiquinol-8 | cytosol | 2.1.1.64 | - | -